Reactions with no subsystem in Amycolicicoccus subflavus (strain DSM 45089 / DQS3-9A1) (part 1 of 9)
Subsystem of Path2Models BMID000000141619, a genome-scale metabolic model of Amycolicicoccus subflavus (strain DSM 45089 / DQS3-9A1). It holds 1089 reactions and 746 genes.

- CoA + ATP + 3-hydroxypropanoate ⇌ 3-hydroxypropanoyl-CoA(4-) + ADP + phosphate in the intracellular. R03157 (EC 3.1.2.4, 6.2.1.-), encoded by AS9A_2227.
- H2O + cystathionine ⇌ homocysteine zwitterion + NH4(+) + pyruvate in the intracellular. Cystathionine L-homocysteine-lyase (deaminating) (EC 4.4.1.8), encoded by AS9A_3045.
- H(+) + 2 L-methionine zwitterion ⇌ S-methyl-L-methionine zwitterion + homocysteine zwitterion in the intracellular. MNXR2930_i (EC 2.1.1.10), encoded by MetaCyc_GH9R_1760_MONOMER.
- H2O + hydroxylamine + an oxidized electron acceptor ⇌ NH4(+) + AH2 + dioxygen in the intracellular. ammonia monooxygenase (EC 1.14.99.39), no gene assigned.
- AH2 + fumarate(2-) ⇌ succinate(2-) + an oxidized electron acceptor in the intracellular. succinate:acceptor oxidoreductase (EC 1.3.99.1), encoded by AS9A_2957 or AS9A_2958 or AS9A_2959 or AS9A_2960 or AS9A_3917 or AS9A_3918 or AS9A_3919 or AS9A_3920 or MetaCyc_GH9R_1034_MONOMER or MetaCyc_GH9R_2989_MONOMER or MetaCyc_GH9R_2990_MONOMER or MetaCyc_GH9R_2991_MONOMER or MetaCyc_GH9R_3956_MONOMER or MetaCyc_GH9R_3959_MONOMER.
- AH2 + 3-(cyclohexa-1,3-dien-1-yl)-2-oxopropanoate ⇌ an oxidized electron acceptor + 3-[(1S)-cyclohex-3-en-1-yl)]-2-oxopropanoate in the intracellular. MNXR62455_i, no gene assigned.
- AH2 + prephenate ⇌ dehydroprephenate + an oxidized electron acceptor in the intracellular. MNXR62454_i, no gene assigned.
- H(+) + dehydroprephenate ⇌ CO(2) + H2O + 3-(cyclohexa-1,3-dien-1-yl)-2-oxopropanoate in the intracellular. MNXR21674_i, no gene assigned.
- H(+) + 3-methyl-2-oxobutanoate + Enzyme N6-(lipoyl)lysine ⇌ CO(2) + [Dihydrolipoyllysine-residue (2-methylpropanoyl)transferase] S-(2-methylpropanoyl)dihydrolipoyllysine in the intracellular. 3-methyl-2-oxobutanoate:[dihydrolipoyllysine-residue (2-methylpropanoyl)transferase] lipoyllysine 2-oxidoreductase (decarboxylating, acceptor-2-methylpropanoylating) (EC 1.2.4.4), encoded by AS9A_2449.
- H(+) + (S)-3-methyl-2-oxovalerate + Enzyme N6-(lipoyl)lysine ⇌ CO(2) + [Dihydrolipoyllysine-residue (2-methylpropanoyl)transferase] S-(2-methylbutanoyl)dihydrolipoyllysine in the intracellular. (S)-3-Methyl-2-oxopentanoate:[dihydrolipoyllysine-residue (2-methylpropanoyl)transferase] lipoyllysine 2-oxidoreductase (decarboxylating, acceptor-2-methylpropanoylating) (EC 1.2.4.4), encoded by AS9A_2449.
- H(+) + 4-methyl-2-oxopentanoate + Enzyme N6-(lipoyl)lysine ⇌ CO(2) + [Dihydrolipoyllysine-residue (2-methylpropanoyl)transferase] S-(3-methylbutanoyl)dihydrolipoyllysine in the intracellular. 4-methyl-2-oxopentanoate:[dihydrolipoyllysine-residue (2-methylpropanoyl)transferase] lipoyllysine 2-oxidoreductase (decarboxylating, acceptor-2-methylpropanoylating) (EC 1.2.4.4), encoded by AS9A_2449.
- CoA + pyruvate + NAD(+) ⇌ NADH(2-) + CO(2) + acetyl-CoA(4-) in the intracellular. pyruvate:NAD+ 2-oxidoreductase (CoA-acetylating) (EC 1.2.1.-, 1.2.1.51, 1.2.4.1, 1.8.1.4, 2.3.1.12), encoded by AS9A_0593 or AS9A_1227 or AS9A_2433 or AS9A_3848 or AS9A_4223 or AS9A_4228 or AS9A_4229 or AS9A_4230 or MetaCyc_GH9R_4267_MONOMER.
- acetyl-CoA(4-) + Carboxybiotin-carboxyl-carrier protein ⇌ malonyl-CoA(5-) + Holo-[carboxylase] in the intracellular. Acetyl-CoA:carbon-dioxide ligase (ADP-forming) (EC 6.4.1.2), encoded by AS9A_0861 or AS9A_3838 or AS9A_4352.
- ATP + bicarbonate + Holo-[carboxylase] ⇌ Carboxybiotin-carboxyl-carrier protein + ADP + phosphate in the intracellular. biotin-carboxyl-carrier-protein:carbon-dioxide ligase (ADP-forming) (EC 6.3.4.14), encoded by AS9A_3838 or AS9A_4352 or AS9A_0861.
- CoA + a [pyruvate dehydrogenase E2 protein] N6-S-acetyldihydrolipoyl-L-lysine ⇌ a [pyruvate dehydrogenase E2 protein] N6-dihydrolipoyl-L-lysine + acetyl-CoA(4-) in the intracellular. MNXR24111_i (EC 2.3.1.12), encoded by MetaCyc_GH9R_4267_MONOMER.
- H(+) + NADH(2-) + a [pyruvate dehydrogenase E2 protein] N6-lipoyl-L-lysine ⇌ a [pyruvate dehydrogenase E2 protein] N6-dihydrolipoyl-L-lysine + NAD(+) in the intracellular. MNXR24110_i (EC 1.8.1.4), encoded by MetaCyc_GH9R_4267_MONOMER.
- H2O + prop-2-ynal + NAD(+) ⇌ 2 H(+) + NADH(2-) + propynoate in the intracellular. 2-Propyn-1-al:NAD+ oxidoreductase (EC 1.2.1.3), encoded by AS9A_2020 or AS9A_2267 or AS9A_2741 or AS9A_4238.
- CoA + 2-oxoglutarate + NAD(+) ⇌ NADH(2-) + CO(2) + succinyl-CoA(5-) in the intracellular. 2-Oxoglutarate dehydrogenase complex (EC 1.2.1.52, 1.2.4.2, 1.8.1.4, 2.3.1.61), encoded by AS9A_0593 or AS9A_1023 or AS9A_1024 or AS9A_1262 or AS9A_2433 or AS9A_3848 or AS9A_4223.
- 2 H(+) + 2-oxoglutarate + Enzyme N6-(lipoyl)lysine ⇌ CO(2) + [Dihydrolipoyllysine-residue succinyltransferase] S-succinyldihydrolipoyllysine in the intracellular. 2-oxoglutarate:[dihydrolipoyllysine-residue succinyltransferase]-lipoyllysine 2-oxidoreductase (decarboxylating, acceptor-succinylating) (EC 1.2.4.2), encoded by AS9A_0593 or AS9A_1023 or AS9A_1024 or AS9A_1262 or AS9A_2433 or AS9A_3848 or AS9A_4223.
- NAD(+) + (2R,3S)-3-isopropylmalate(2-) ⇌ NADH(2-) + CO(2) + 4-methyl-2-oxopentanoate in the intracellular. RXN-13158.c (EC 1.1.1.85), encoded by AS9A_1482 or AS9A_3191 or MetaCyc_GH9R_1508_MONOMER or MetaCyc_GH9R_3224_MONOMER.
- H(+) + pyruvate + a [pyruvate dehydrogenase E2 protein] N6-lipoyl-L-lysine ⇌ CO(2) + a [pyruvate dehydrogenase E2 protein] N6-S-acetyldihydrolipoyl-L-lysine in the intracellular. MNXR24112_i (EC 1.2.4.1), encoded by MetaCyc_GH9R_1251_MONOMER or MetaCyc_GH9R_4267_MONOMER.
- Thiamine diphosphate + a [pyruvate dehydrogenase E2 protein] N6-S-acetyldihydrolipoyl-L-lysine ⇌ a [pyruvate dehydrogenase E2 protein] N6-lipoyl-L-lysine + 2-Hydroxyethyl-ThPP in the intracellular. MNXR62612_i, encoded by MetaCyc_GH9R_1251_MONOMER or MetaCyc_GH9R_4267_MONOMER.
- pyruvate + 2-Hydroxyethyl-ThPP ⇌ H(+) + 2-acetyllactate + Thiamine diphosphate in the intracellular. 2-Acetolactate pyruvate-lyase (carboxylating) (EC 2.2.1.6), encoded by AS9A_3195 or AS9A_3196.
- H(+) + 2-acetyllactate + an oxidized electron acceptor ⇌ CO(2) + butane-2,3-dione + AH2 in the intracellular. MNXR63289_i, no gene assigned.
- H(+) + AH2 + N-methylmyosmine ⇌ (S)-nicotine + an oxidized electron acceptor in the intracellular. MNXR62777_i (EC 1.3.99.-), no gene assigned.
- nicotine N(1')-oxide + H2O + NADP(+) ⇌ (S)-nicotine + dioxygen + NADPH in the intracellular. MNXR12304_i (EC 1.14.13.8), encoded by MetaCyc_GH9R_162_MONOMER or MetaCyc_GH9R_3181_MONOMER or MetaCyc_GH9R_4244_MONOMER.
- H2O + N,N-dimethylaniline N-oxide + NADP(+) ⇌ H(+) + dioxygen + N,N-dimethylaniline + NADPH in the intracellular. N,N-dimethylaniline,NADPH:oxygen oxidoreductase(N-oxide-forming) (EC 1.14.13.8), encoded by MetaCyc_GH9R_162_MONOMER or MetaCyc_GH9R_3181_MONOMER or MetaCyc_GH9R_4244_MONOMER.
- dioxygen + OPC4-CoA ⇌ hydrogen peroxide + OPC4-trans-2-enoyl-CoA in the intracellular. MNXR20999_i (EC 1.3.3.6), encoded by MetaCyc_GH9R_366_MONOMER.
- dioxygen + OPC8-CoA ⇌ hydrogen peroxide + OPC8-trans-2-enoyl-CoA in the intracellular. MNXR20997_i (EC 1.3.3.6), encoded by MetaCyc_GH9R_366_MONOMER.
- H(+) + CO(2) + a nucleobase within DNA + succinate(2-) + formaldehyde ⇌ a methylated nucleobase within DNA + 2-oxoglutarate + dioxygen in the intracellular. MNXR22082_i (EC 1.14.11.33), encoded by MetaCyc_GH9R_2765_MONOMER.
- 2-oxoglutarate + L-lysinium(1+) ⇌ allysine zwitterion + L-glutamate in the intracellular. L-Lysine:2-oxoglutarate 6-aminotransferase (EC 2.6.1.36), encoded by AS9A_4565 or MetaCyc_GH9R_4604_MONOMER.
- a 5,10-methylene-tetrahydrofolate + ATP + L-glutamate ⇌ a 5,10-methylene-tetrahydrofolate + ADP + phosphate in the intracellular. MNXR37935_i (EC 6.3.2.17), encoded by MetaCyc_GH9R_989_MONOMER or MetaCyc_GH9R_1141_MONOMER.
- ATP + an N10-formyl-tetrahydrofolate + L-glutamate ⇌ ADP + an N10-formyl-tetrahydrofolate + phosphate in the intracellular. MNXR37110_i (EC 6.3.2.17), encoded by MetaCyc_GH9R_989_MONOMER or MetaCyc_GH9R_1141_MONOMER.
- 5,10-methenyl-tetrahydropteroyl-[γ-Glu](n) + H2O ⇌ an N10-formyl-tetrahydrofolate in the intracellular. MNXR22733_i (EC 3.5.4.9), encoded by MetaCyc_GH9R_984_MONOMER or MetaCyc_GH9R_992_MONOMER.
- a tetrahydrofolate-glutamate + ATP + L-glutamate ⇌ a tetrahydrofolate-glutamate + ADP + phosphate in the intracellular. MNXR37108_i (EC 6.3.2.17), encoded by MetaCyc_GH9R_989_MONOMER or MetaCyc_GH9R_1141_MONOMER.
- 2 H(+) + diphosphate(3-) + AMP + glutamyl-queuosine at position 34 of a tRNAAsp ⇌ ATP + L-glutamate + queuosine at position 34 of a tRNAAsp in the intracellular. MNXR63924_i (EC 2.4.1.-), encoded by MetaCyc_GH9R_218_MONOMER.
- 3 H(+) + NH4(+) + 2 reduced ferredoxin + 2-oxoglutarate ⇌ 2 oxidized ferredoxin + H2O + L-glutamate in the intracellular. L-glutamate:ferredoxin oxidoreductase (deaminating) (EC 1.4.7.1), encoded by MetaCyc_GH9R_41_MONOMER or MetaCyc_GH9R_42_MONOMER or MetaCyc_GH9R_1485_MONOMER or MetaCyc_GH9R_2493_MONOMER.
- CoA + oxidized ferredoxin + 5-chloro-4-hydroxy-2-oxopentanoate ⇌ 4-chloro-3-hydroxybutyryl-CoA + CO(2) + reduced ferredoxin in the intracellular. MNXR62453_i (EC 4.1.1.-), no gene assigned.
- 4-chloro-3-hydroxybutyryl-CoA ⇌ 4-chloro-crotonyl-CoA + H2O in the intracellular. MNXR21671_i (EC 4.2.1.-), encoded by MetaCyc_GH9R_2988_MONOMER.
- NADH(2-) + 4-chloro-crotonyl-CoA + CO(2) ⇌ chloroethylmalonyl-CoA + NAD(+) in the intracellular. MNXR21672_i (EC 1.1.1.-), no gene assigned.
- H(+) + 2 CoA + CO(2) + salinosporamide A ⇌ chloroethylmalonyl-CoA + L-3-cyclohex-2'-enylalanine + acetyl-CoA(4-) in the intracellular. MNXR62457_i, encoded by MetaCyc_GH9R_111_MONOMER.
- H(+) + an aminated amine donor + 3-[(1S)-cyclohex-3-en-1-yl)]-2-oxopropanoate ⇌ L-3-cyclohex-2'-enylalanine + a deaminated amine donor in the intracellular. MNXR62456_i (EC 2.6.1.-), no gene assigned.
- H(+) + 2-oxoglutarate + an aminated amine donor ⇌ L-glutamate + a deaminated amine donor in the intracellular. MNXR62712_i (EC 2.6.1.-), no gene assigned.
- H(+) + an aminated amine donor + vanillin ⇌ vanillylamine + a deaminated amine donor in the intracellular. MNXR63637_i (EC 2.6.1.-), encoded by MetaCyc_GH9R_1266_MONOMER.
- 2 H2O + 2 ATP + 2 L-glutamine zwitterion + cobyrinate ⇌ 3 H(+) + 2 ADP + 2 L-glutamate + 2 phosphate + cob(II)yrinic acid a,c diamide(4-) in the intracellular. MNXR63614_i (EC 6.3.5.11), encoded by MetaCyc_GH9R_1639_MONOMER.
- 3 H(+) + flavin mononucleotide + 2 cob(I)yrinate a,c-diamide ⇌ FMNH2 + 2 cob(II)yrinic acid a,c diamide(4-) in the intracellular. MNXR62101_i (EC 1.16.8.1), no gene assigned.
- 2 H(+) + H2O + hnu + flavin mononucleotide + fatty acid anion ⇌ FMNH2 + aldehyde + dioxygen in the intracellular. Alkanal,reduced-FMN:oxygen oxidoreductase (1-hydroxylating, luminescing) (EC 1.14.14.3), encoded by MetaCyc_GH9R_160_MONOMER.
- H2O + dioxygen + an alkylamine ⇌ H(+) + NH4(+) + hydrogen peroxide + aldehyde in the intracellular. RCH2NH2:oxygen oxidoreductase(deaminating)(flavin-containing) (EC 1.4.3.10, 1.4.3.12, 1.4.3.21, 1.4.3.22, 1.4.3.4, 1.4.3.5, 1.4.3.8), encoded by MetaCyc_GH9R_2324_MONOMER or MetaCyc_GH9R_2956_MONOMER or MetaCyc_GH9R_4597_MONOMER.
- H2O + aldehyde + NADP(+) ⇌ 2 H(+) + NADPH + fatty acid anion in the intracellular. aldehyde:NADP+ oxidoreductase (EC 1.2.1.4, 1.2.1.5), encoded by MetaCyc_GH9R_730_MONOMER or MetaCyc_GH9R_1010_MONOMER or MetaCyc_GH9R_1440_MONOMER or MetaCyc_GH9R_2258_MONOMER or MetaCyc_GH9R_2299_MONOMER or MetaCyc_GH9R_2502_MONOMER or MetaCyc_GH9R_2545_MONOMER or MetaCyc_GH9R_2734_MONOMER or MetaCyc_GH9R_2750_MONOMER or MetaCyc_GH9R_2773_MONOMER or MetaCyc_GH9R_3039_MONOMER.
- H2O + acyl-CoA ⇌ H(+) + CoA + fatty acid anion in the intracellular. Acyl-CoA hydrolase (EC 3.1.2.18, 3.1.2.19, 3.1.2.20), encoded by MetaCyc_GH9R_1843_MONOMER or MetaCyc_GH9R_3896_MONOMER.
- H(+) + fatty acid anion + a primary alcohol ⇌ carboxylic ester + H2O in the intracellular. Carboxylic-ester hydrolase (EC 3.1.1.1), encoded by MetaCyc_GH9R_24_MONOMER or MetaCyc_GH9R_906_MONOMER.
- H(+) + fatty acid anion + phosphate ⇌ acyl monophosphate + H2O in the intracellular. Acyl phosphate phosphohydrolase (EC 3.6.1.7), encoded by MetaCyc_GH9R_3177_MONOMER.
- H2O + 1,2-diacyl-sn-glycerol ⇌ H(+) + 2-acylglycerol + fatty acid anion in the intracellular. 1,2-Diacyl-sn-glycerol acylhydrolase (EC 3.1.1.-, 3.1.1.3), no gene assigned.
- 2-acylglycerol ⇌ a monoacylglycerol in the intracellular. MNXR63184_i, no gene assigned.
- H2O + monocarboxylic acid amide ⇌ H(+) + NH4(+) + fatty acid anion in the intracellular. Monocarboxylic acid amide amidohydrolase (EC 3.5.1.4), encoded by MetaCyc_GH9R_197_MONOMER or MetaCyc_GH9R_1906_MONOMER or MetaCyc_GH9R_2574_MONOMER or MetaCyc_GH9R_3636_MONOMER.
- H2O + [tRNAArg2]-adenosine34 ⇌ NH4(+) + [tRNAArg2]-inosine34 in the intracellular. MNXR24109_i (EC 3.5.4.-), encoded by MetaCyc_GH9R_200_MONOMER.
- an alkylamine + a [protein]-L-glutamine ⇌ NH4(+) + a protein-N5-alkylglutamine in the intracellular. MNXR61515_i (EC 2.3.2.13), encoded by MetaCyc_GH9R_1868_MONOMER.
- 7 H(+) + nitrite + 6 a reduced c-type cytochrome ⇌ NH4(+) + 2 H2O + 6 ferricytochrome c in the intracellular. MNXR61471_i (EC 1.7.2.2), no gene assigned.
- H2O + 2 ferricytochrome c + hydroxylamine ⇌ 5 H(+) + nitrite + 2 a reduced c-type cytochrome in the intracellular. MNXR61976_i (EC 1.7.2.-), no gene assigned.
- a reduced c-type cytochrome + an oxidized cytochrome c554 ⇌ a reduced cytochrome c554 + ferricytochrome c in the intracellular. MNXR63084_i, no gene assigned.
- (S)-lactate + 2 ferricytochrome c ⇌ 2 a reduced c-type cytochrome + pyruvate in the intracellular. MNXR61999_i (EC 1.1.2.3), encoded by MetaCyc_GH9R_4368_MONOMER or MetaCyc_GH9R_4561_MONOMER.
- 2 H2O + 4 ferricytochrome c ⇌ 4 a reduced c-type cytochrome + dioxygen in the intracellular. MNXR61914_i (EC 1.9.3.1), encoded by MetaCyc_GH9R_1299_MONOMER or MetaCyc_GH9R_1300_MONOMER or MetaCyc_GH9R_1306_MONOMER or MetaCyc_GH9R_3675_MONOMER.
- 2 a reduced c-type cytochrome + L-glutamine residue ⇌ an ubiquinol + 2 ferricytochrome c in the intracellular. MNXR61449_i (EC 1.10.2.2), encoded by MetaCyc_GH9R_1303_MONOMER or MetaCyc_GH9R_1304_MONOMER.
- (S)-dihydroorotate + L-glutamine residue ⇌ an ubiquinol + orotate in the intracellular. MNXR63948_i (EC 1.3.5.2, 1.3.99.11), encoded by MetaCyc_GH9R_1984_MONOMER or MetaCyc_GH9R_2524_MONOMER.
- succinate(2-) + L-glutamine residue ⇌ an ubiquinol + fumarate(2-) in the intracellular. MNXR64189_i (EC 1.3.5.1), encoded by MetaCyc_GH9R_1034_MONOMER or MetaCyc_GH9R_3956_MONOMER or MetaCyc_GH9R_3958_MONOMER or MetaCyc_GH9R_3959_MONOMER.
- L-glutamine residue + sn-glycerol 3-phosphate(2-) ⇌ an ubiquinol + glycerone phosphate in the intracellular. MNXR63900_i (EC 1.1.5.3), encoded by MetaCyc_GH9R_3210_MONOMER or MetaCyc_GH9R_3884_MONOMER.
- nitrite + H2O + L-glutamine residue ⇌ an ubiquinol + nitrate in the intracellular. MNXR63940_i (EC 1.7.99.4), encoded by MetaCyc_GH9R_2125_MONOMER or MetaCyc_GH9R_2126_MONOMER or MetaCyc_GH9R_2127_MONOMER or MetaCyc_GH9R_2128_MONOMER or MetaCyc_GH9R_3078_MONOMER.
- H(+) + an ubiquinol + (S)-1-pyrroline-5-carboxylate ⇌ L-proline + L-glutamine residue in the intracellular. MNXR63984_i, encoded by MetaCyc_GH9R_1692_MONOMER or MetaCyc_GH9R_4578_MONOMER.
- beta-D-glucose + L-glutamine residue ⇌ an ubiquinol + D-glucono-1,5-lactone in the intracellular. MNXR61961_i (EC 1.1.5.2), encoded by MetaCyc_GH9R_3719_MONOMER.
- ethanol + L-glutamine residue ⇌ an ubiquinol + acetaldehyde in the intracellular. MNXR62271_i (EC 1.1.5.5), encoded by MetaCyc_GH9R_13_MONOMER or MetaCyc_GH9R_2147_MONOMER or MetaCyc_GH9R_2186_MONOMER or MetaCyc_GH9R_2205_MONOMER or MetaCyc_GH9R_3364_MONOMER or MetaCyc_GH9R_4347_MONOMER or MetaCyc_GH9R_4364_MONOMER or MetaCyc_GH9R_4510_MONOMER.
- H(+) + NADH(2-) + L-glutamine residue ⇌ an ubiquinol + NAD(+) in the intracellular. MNXR63912_i (EC 1.6.5.3, 1.6.5.9), encoded by MetaCyc_GH9R_239_MONOMER or MetaCyc_GH9R_2497_MONOMER or MetaCyc_GH9R_3149_MONOMER or MetaCyc_GH9R_4469_MONOMER or MetaCyc_GH9R_4474_MONOMER or MetaCyc_GH9R_4477_MONOMER.
- 5 H(+) + NADH(2-) + L-glutamine residue ⇌ 4 H(+) + an ubiquinol + NAD(+) in the intracellular. MNXR62045_i (EC 1.6.5.3), encoded by MetaCyc_GH9R_238_MONOMER or MetaCyc_GH9R_239_MONOMER or MetaCyc_GH9R_2497_MONOMER or MetaCyc_GH9R_3149_MONOMER or MetaCyc_GH9R_4469_MONOMER or MetaCyc_GH9R_4474_MONOMER or MetaCyc_GH9R_4477_MONOMER.
- H2O + pyruvate + L-glutamine residue ⇌ CO(2) + an ubiquinol + acetate in the intracellular. MNXR62394_i (EC 1.2.5.1), encoded by MetaCyc_GH9R_4267_MONOMER.
- citrate ⇌ acetate + oxaloacetate in the intracellular. citrate oxaloacetate-lyase (forming acetate from the pro-S carboxymethyl group of citrate) (EC 4.1.3.6), encoded by AS9A_1359 or AS9A_4349 or AS9A_0852 or AS9A_0854 or MetaCyc_GH9R_1384_MONOMER or MetaCyc_GH9R_4388_MONOMER.
- H(+) + thioredoxin + trioxidosulfanidosulfate(1-) + O-acetyl-L-serine zwitterion ⇌ thioredoxin disulfide + acetate + L-cysteine zwitterion + HSO(3)(-) in the intracellular. O3-acetyl-L-serine:thiosulfate 2-amino-2-carboxyethyltransferase (reducing, L-cysteine-forming) (EC 2.5.1.47, 2.5.1.49, 4.2.99.8), encoded by AS9A_0369 or AS9A_4165 or AS9A_3986.
- H(+) + S-adenosyl-L-homocysteine + acetate + precorrin-6A ⇌ precorrin-5(8-) + S-adenosyl-L-methionine + H2O in the intracellular. MNXR32316_i (EC 2.1.1.152), encoded by MetaCyc_GH9R_3627_MONOMER.
- 2 5'-deoxyadenosine + 2 L-methionine zwitterion + a [lipoyl-carrier protein] N6-lipoyl-L-lysine ⇌ 2 S-adenosyl-L-methionine + a [lipoyl-carrier protein] N6-octanoyl-L-lysine + 2 hydrogen sulfide in the intracellular. MNXR63990_i (EC 2.8.1.8), encoded by MetaCyc_GH9R_1284_MONOMER or MetaCyc_GH9R_4263_MONOMER.
- a [glycine-cleavage complex H protein] N6-octanoyl-L-lysine + lipoylprotein ⇌ a [lipoyl-carrier protein] N6-octanoyl-L-lysine + glycine cleavage system lipoyl carrier in the intracellular. MNXR62756_i (EC 2.3.1.-), no gene assigned.
- an octanoyl-[acp] + lipoylprotein ⇌ a [lipoyl-carrier protein] N6-octanoyl-L-lysine + holo-[acyl-carrier protein] in the intracellular. MNXR63989_i (EC 2.3.1.181), no gene assigned.
- ATP + octanoate + lipoylprotein ⇌ diphosphate(3-) + AMP + a [lipoyl-carrier protein] N6-octanoyl-L-lysine in the intracellular. MNXR63877_i, no gene assigned.
- H(+) + 1,4-dihydroxy-2-naphthoate + all-trans-Octaprenyl diphosphate ⇌ diphosphate(3-) + CO(2) + 2-demethylmenaquinol-8 in the intracellular. MNXR55224_i (EC 2.5.1.74), encoded by MetaCyc_GH9R_384_MONOMER.
- H(+) + S-adenosyl-L-homocysteine + menaquinol-8 ⇌ S-adenosyl-L-methionine + 2-demethylmenaquinol-8 in the intracellular. MNXR710_i (EC 2.1.1.163), encoded by MetaCyc_GH9R_397_MONOMER or MetaCyc_GH9R_1092_MONOMER or MetaCyc_GH9R_4189_MONOMER.
- 5'-chloro-5'-deoxyadenosine + L-methionine zwitterion ⇌ S-adenosyl-L-methionine + Cl(-) in the intracellular. S-adenosyl-L-methionine:chloride adenosyltransferase (EC 2.5.1.94), no gene assigned.
- S-adenosyl-L-homocysteine + N7-methylguanine46 in tRNA ⇌ guanine46 in tRNA + S-adenosyl-L-methionine in the intracellular. MNXR24845_i (EC 2.1.1.33), encoded by MetaCyc_GH9R_4174_MONOMER.
- H(+) + N1-methylguanine745 in 23S rRNA + S-adenosyl-L-homocysteine ⇌ guanine745 in 23S rRNA + S-adenosyl-L-methionine in the intracellular. MNXR57397_i (EC 2.1.1.187), encoded by MetaCyc_GH9R_3382_MONOMER.
- H(+) + S-adenosyl-L-homocysteine + 5'-deoxyadenosine + L-methionine zwitterion + an unsulfurated sulfur acceptor + 2-methylthio-N-6-isopentyl adenosine-37 tRNA ⇌ 2 S-adenosyl-L-methionine + N-6-isopentyl adenosine-37 tRNA + S-sulfanyl-[acceptor] in the intracellular. MNXR49860_i (EC 2.8.1.-), encoded by MetaCyc_GH9R_3957_MONOMER.
- an L-cysteine desulfurase + S-sulfanyl-[acceptor] ⇌ an [L-cysteine desulfurase]-S-sulfanyl-L-cysteine + a sulfur acceptor in the intracellular. MNXR49618_i, encoded by MetaCyc_GH9R_1132_MONOMER or MetaCyc_GH9R_1938_MONOMER or MetaCyc_GH9R_2865_MONOMER or MetaCyc_GH9R_3250_MONOMER.
- L-cysteine zwitterion + an L-cysteine desulfurase ⇌ L-alanine zwitterion + an [L-cysteine desulfurase]-S-sulfanyl-L-cysteine in the intracellular. MNXR24160_i (EC 2.8.1.7), encoded by MetaCyc_GH9R_1132_MONOMER or MetaCyc_GH9R_1938_MONOMER or MetaCyc_GH9R_2865_MONOMER or MetaCyc_GH9R_3250_MONOMER.
- AMP + an L-cysteine desulfurase + a thiocarboxy-adenylated-[ThiS-Protein] ⇌ an [L-cysteine desulfurase]-S-sulfanyl-L-cysteine + a carboxy-adenylated-[ThiS sulfur-carrier protein] in the intracellular. MNXR22265_i, no gene assigned.
- diphosphate(3-) + a carboxy-adenylated-[ThiS sulfur-carrier protein] ⇌ a ThiS sulfur-carrier protein + ATP in the intracellular. MNXR24017_i (EC 2.7.7.73), no gene assigned.
- 2-iminoacetate + 1-deoxy-D-xylulose 5-phosphate(2-) + a thiocarboxy-adenylated-[ThiS-Protein] ⇌ a ThiS sulfur-carrier protein + 2 H2O + (R,Z)- 2-(2-carboxy-4-methylthiazol-5(2H)-ylidene)ethyl phosphate in the intracellular. MNXR24802_i (EC 2.8.1.10), encoded by MetaCyc_GH9R_551_MONOMER.
- 2 H(+) + 2-Methyl-4-amino-5-hydroxymethylpyrimidine diphosphate + (R,Z)- 2-(2-carboxy-4-methylthiazol-5(2H)-ylidene)ethyl phosphate ⇌ diphosphate(3-) + CO(2) + thiamine(1+) monophosphate(2-) in the intracellular. MNXR62641_i (EC 2.5.1.3), encoded by MetaCyc_GH9R_547_MONOMER.
- glycine + a [glycine-cleavage complex H protein] N6-lipoyl-L-lysine ⇌ a [glycine-cleavage complex H protein] N6-aminomethyldihydrolipoyl-L-lysine + CO(2) in the intracellular. MNXR20389_i (EC 1.4.4.2), no gene assigned.
- a [glycine-cleavage complex H protein] N6-aminomethyldihydrolipoyl-L-lysine + (6S)-5,6,7,8-tetrahydrofolate ⇌ a [glycine-cleavage complex H protein] N6-dihydrolipoyl-L-lysine + NH4(+) + (6R)-5,10-methylenetetrahydrofolate in the intracellular. MNXR20390_i (EC 2.1.2.10), encoded by MetaCyc_GH9R_1290_MONOMER.
- H(+) + NADH(2-) + a [glycine-cleavage complex H protein] N6-lipoyl-L-lysine ⇌ a [glycine-cleavage complex H protein] N6-dihydrolipoyl-L-lysine + NAD(+) in the intracellular. MNXR23378_i (EC 1.8.1.4), no gene assigned.
- 3 H(+) + 2 NADH(2-) + L-histidine zwitterion ⇌ L-histidinol(1+) + H2O + 2 NAD(+) in the intracellular. L-Histidinol:NAD+ oxidoreductase (EC 1.1.1.23), encoded by AS9A_1438 or MetaCyc_GH9R_1463_MONOMER.
- H(+) + NADH(2-) + a [lipoyl-carrier protein] N6-lipoyl-L-lysine ⇌ a [lipoyl-carrier protein] N6-dihydrolipoyl-L-lysine + NAD(+) in the intracellular. MNXR61473_i (EC 1.8.1.4), encoded by MetaCyc_GH9R_606_MONOMER or MetaCyc_GH9R_2465_MONOMER or MetaCyc_GH9R_4262_MONOMER.
- H2O + fatty aldehyde + NAD(+) ⇌ 2 H(+) + NADH(2-) + a 2,3,4-saturated fatty acid in the intracellular. MNXR64144_i (EC 1.2.1.-), no gene assigned.
- H2O + a 2,3,4-saturated fatty acyl CoA ⇌ H(+) + CoA + a 2,3,4-saturated fatty acid in the intracellular. MNXR64197_i (EC 3.1.2.2), no gene assigned.
- diphosphate(3-) + AMP + a 2,3,4-saturated fatty acyl CoA ⇌ CoA + ATP + a 2,3,4-saturated fatty acid in the intracellular. MNXR61858_i (EC 6.2.1.3), encoded by MetaCyc_GH9R_110_MONOMER or MetaCyc_GH9R_385_MONOMER or MetaCyc_GH9R_639_MONOMER or MetaCyc_GH9R_786_MONOMER or MetaCyc_GH9R_823_MONOMER or MetaCyc_GH9R_950_MONOMER or MetaCyc_GH9R_1008_MONOMER or MetaCyc_GH9R_1057_MONOMER or MetaCyc_GH9R_1197_MONOMER or MetaCyc_GH9R_1317_MONOMER or MetaCyc_GH9R_1540_MONOMER or MetaCyc_GH9R_2075_MONOMER or MetaCyc_GH9R_2260_MONOMER or MetaCyc_GH9R_2414_MONOMER or MetaCyc_GH9R_2894_MONOMER or MetaCyc_GH9R_3397_MONOMER or MetaCyc_GH9R_3525_MONOMER or MetaCyc_GH9R_3931_MONOMER or MetaCyc_GH9R_3972_MONOMER or MetaCyc_GH9R_4387_MONOMER or MetaCyc_GH9R_4535_MONOMER.
- H(+) + NADH(2-) + lipoamide ⇌ (R)-dihydrolipoamide + NAD(+) in the intracellular. Dihydrolipoamide:NAD+ oxidoreductase (EC 1.8.1.4), encoded by MetaCyc_GH9R_606_MONOMER or MetaCyc_GH9R_2465_MONOMER or MetaCyc_GH9R_4262_MONOMER.
- H(+) + NADH(2-) + a [2-oxoglutarate dehydrogenase E2 protein] N6-lipoyl-L-lysine ⇌ a [2-oxoglutarate dehydrogenase E2 protein] N6-dihydrolipoyl-L-lysine + NAD(+) in the intracellular. MNXR22917_i (EC 1.8.1.4), no gene assigned.
- H(+) + a [2-oxoglutarate dehydrogenase E2 protein] N6-dihydrolipoyl-L-lysine + succinyl-CoA ⇌ CoA + a [2-oxoglutarate dehydrogenase E2 protein] N6-S-succinyldihydrolipoyl-L-lysine in the intracellular. MNXR63852_i (EC 2.3.1.61), no gene assigned.
- 2 H(+) + a [2-oxoglutarate dehydrogenase E2 protein] N6-lipoyl-L-lysine + 2-oxoglutarate ⇌ a [2-oxoglutarate dehydrogenase E2 protein] N6-S-succinyldihydrolipoyl-L-lysine + CO(2) in the intracellular. MNXR19607_i (EC 1.2.4.2), encoded by MetaCyc_GH9R_1130_MONOMER or MetaCyc_GH9R_3390_MONOMER or MetaCyc_GH9R_3633_MONOMER or MetaCyc_GH9R_3634_MONOMER.
- H(+) + CO(2) + succinate(2-) + formaldehyde + cytosine ⇌ N3-methylcytosine + 2-oxoglutarate + dioxygen in the intracellular. MNXR24376_i (EC 1.14.11.33), encoded by MetaCyc_GH9R_2765_MONOMER.
- CO(2) + adenine + succinate(2-) + acetaldehyde ⇌ 1-ethyladenine + 2-oxoglutarate + dioxygen in the intracellular. MNXR24377_i (EC 1.14.11.33), encoded by MetaCyc_GH9R_2765_MONOMER.
- H(+) + CO(2) + adenine + succinate(2-) + formaldehyde ⇌ N1-methyladenine + 2-oxoglutarate + dioxygen in the intracellular. MNXR24375_i (EC 1.14.11.33), encoded by MetaCyc_GH9R_2765_MONOMER.
- CoA + 2-oxoglutarate + NAD(+) ⇌ NADH(2-) + CO(2) + succinyl-CoA in the intracellular. MNXR61625_i, encoded by MetaCyc_GH9R_606_MONOMER.
- ADP + phosphate + succinyl-CoA ⇌ CoA + succinate(2-) + ATP in the intracellular. MNXR64187_i (EC 6.2.1.5), encoded by MetaCyc_GH9R_3618_MONOMER or MetaCyc_GH9R_3619_MONOMER.
- H(+) + succinate(2-) + cystathionine ⇌ L-cysteine zwitterion + O-succinyl-L-homoserinate(1-) in the intracellular. R02508 (EC 2.5.1.48), encoded by AS9A_3425.
- O-phosphonato-L-homoserine(2-) + L-cysteine zwitterion ⇌ L-cystathionine dizwitterion + phosphate in the intracellular. MNXR20243_i (EC 2.5.1.-), encoded by MetaCyc_GH9R_3460_MONOMER.
- (5-hydroxyindol-3-yl)acetaldehyde + L-cysteine zwitterion ⇌ 5-hydroxyindole thiazolidine carboxylate + H2O in the intracellular. MNXR21031_i, no gene assigned.
- L-cysteine zwitterion + a [ThiI sulfur-carrier protein]-L-cysteine ⇌ a [ThiI sulfur-carrier protein]-S-sulfanylcysteine + L-alanine zwitterion in the intracellular. MNXR49832_i (EC 2.8.1.7), encoded by MetaCyc_GH9R_1132_MONOMER or MetaCyc_GH9R_1938_MONOMER or MetaCyc_GH9R_2865_MONOMER or MetaCyc_GH9R_3250_MONOMER.
- a ThiI sulfur-carrier protein + AMP + a thiocarboxy-adenylated-[ThiS-Protein] ⇌ a [ThiI sulfur-carrier protein]-S-sulfanylcysteine + a carboxy-adenylated-[ThiS sulfur-carrier protein] in the intracellular. MNXR24016_i, no gene assigned.
- H(+) + L-cysteine zwitterion + a sulfur acceptor ⇌ L-alanine zwitterion + S-sulfanyl-[acceptor] in the intracellular. MNXR62633_i (EC 2.8.1.7), encoded by MetaCyc_GH9R_1132_MONOMER or MetaCyc_GH9R_1938_MONOMER or MetaCyc_GH9R_2865_MONOMER or MetaCyc_GH9R_3250_MONOMER.
- H(+) + biotin + 2 5'-deoxyadenosine + 2 L-methionine zwitterion + an unsulfurated sulfur acceptor ⇌ dethiobiotin(1-) + 2 S-adenosyl-L-methionine + S-sulfanyl-[acceptor] in the intracellular. MNXR49040_i (EC 2.8.1.6), encoded by MetaCyc_GH9R_1413_MONOMER.
- S-adenosyl-L-homocysteine + malonyl-CoA methyl ester ⇌ S-adenosyl-L-methionine + malonyl-CoA in the intracellular. MNXR62389_i (EC 2.1.1.197), no gene assigned.
- a biotinylated [BCCP dimer] + malonyl-CoA ⇌ a carboxylated-biotinylated [BCCP dimer] + acetyl-CoA(4-) in the intracellular. MNXR63875_i (EC 6.4.1.2), no gene assigned.
- H(+) + a carboxylated-biotinylated [BCCP dimer] + ADP + phosphate ⇌ ATP + bicarbonate + a biotinylated [BCCP dimer] in the intracellular. MNXR20175_i (EC 6.3.4.14), no gene assigned.
- oxaloacetate + phosphate ⇌ bicarbonate + phosphoenolpyruvate in the intracellular. MNXR6776_i (EC 4.1.1.31), encoded by MetaCyc_GH9R_2579_MONOMER.
- H(+) + NADH(2-) + bicarbonate + propanoyl-CoA ⇌ CoA + H2O + 2-methyl-3-oxopropanoate + NAD(+) in the intracellular. MNXR61460_i (EC 1.2.1.27), encoded by MetaCyc_GH9R_2693_MONOMER or MetaCyc_GH9R_4012_MONOMER.
- H(+) + NADH(2-) + an [apo BCAA dehydrogenase E2 protein] N6-lipoyl-L-lysine ⇌ an [apo BCAA dehydrogenase E2 protein] N6-dihydrolipoyl-L-lysine + NAD(+) in the intracellular. MNXR22918_i (EC 1.8.1.4), no gene assigned.
- 2-methylbutanoyl-CoA + an [apo BCAA dehydrogenase E2 protein] N6-dihydrolipoyl-L-lysine ⇌ [lipoamide acyltransferase] N6-S-[2-methylbutanoyl]dihydrolipoyl-L-lysine + CoA in the intracellular. MNXR37192_i (EC 2.3.1.168), no gene assigned.
- (S)-3-methyl-2-oxovalerate + an [apo BCAA dehydrogenase E2 protein] N6-lipoyl-L-lysine ⇌ [lipoamide acyltransferase] N6-S-[2-methylbutanoyl]dihydrolipoyl-L-lysine + CO(2) in the intracellular. MNXR20554_i (EC 1.2.4.4), no gene assigned.
- 12 H(+) + 6 NADPH + propanoyl-CoA + 6 (S)-methylmalonyl-CoA ⇌ 7 CoA + 6 CO(2) + H2O + 6-deoxyerythronolide B + 6 NADP(+) in the intracellular. MNXR61940_i (EC 2.3.1.94), encoded by MetaCyc_GH9R_2764_MONOMER.
- H2O + NADP(+) + erythronolide B ⇌ H(+) + 6-deoxyerythronolide B + dioxygen + NADPH in the intracellular. MNXR22425_i (EC 1.14.13.-), no gene assigned.
- dioxygen + a 2,3,4-saturated fatty acyl CoA ⇌ hydrogen peroxide + a trans-2-enoyl-CoA in the intracellular. MNXR62267_i (EC 1.3.3.6), encoded by MetaCyc_GH9R_366_MONOMER.
- dioxygen + acyl-CoA ⇌ hydrogen peroxide + a trans-2-enoyl-CoA in the intracellular. MNXR20070_i (EC 1.3.3.6), encoded by MetaCyc_GH9R_366_MONOMER.
- a cis-3-enoyl-CoA ⇌ a trans-2-enoyl-CoA in the intracellular. MNXR20332_i (EC 5.3.3.8), encoded by MetaCyc_GH9R_816_MONOMER.